Biosynthesis of ansamycins in Lachnoclostridium phytofermentans 2 (metagenomic species pangenome msp_0115c)
Subsystem of Gut microbiome atlas model msp_0115c, a genome-scale metabolic model of Lachnoclostridium phytofermentans 2 (metagenomic species pangenome msp_0115c). It holds 3 reactions.
The model file names no subsystems; reactions are grouped by the subsystem or pathway that their identifiers have in BiGG, VMH, KEGG or MetaCyc, so a group may be only a fragment of its pathway.

- ribose-5-phosphate + Aminofructose 6-phosphate => Sedoheptulose7-phosphate + Iminoerythrose 4-phosphate in the cytosol. sedoheptulose-7-phosphate:D-glyceraldehyde-3-phosphate (EC 2.2.1.1), no gene assigned.
- NADH + H+ + UDP-3-ketoglucose => NAD + UDP-glucose in the cytosol. rxn04447, no gene assigned.
- AminoDHS => H2O + H+ + AHBA in the cytosol. rxn04448 (EC 4.2.1.144), no gene assigned.